150 (SBRG/bigg_models): Lysine Metabolism
Organism: an organism or community that the file does not name
3 reactions and 3 genes.

1. Piperideine dehydrogenase (PPRDNDH), EC 1.5.1
   Piperideine + NAD+ + 2 H2O -> 5-Aminopentanoate + H+ + NADH  (cytosol)
   Genes: ECUMN_3607

2. Glutarate-semialdehyde:NAD+ oxidoreductase (OXPTNDH), EC 1.2.1.20
   H2O + 5-Oxopentanoate + NAD+ <-> 2 H+ + Glutarate + NADH  (cytosol)
   Genes: ECUMN_2985

3. Glutaryl-CoA synthetase (GLCOAS), EC 6.2.1.6
   CoA + ATP + Glutarate -> Glutaryl-CoA + ADP + Phosphate  (cytosol)
   Genes: ECUMN_0806